One subsystem of Model Exported from COBRA Toolbox (emilpaulitz/PCM), a genome-scale metabolic model of an organism or community that the file does not name: 3 reactions and 5 genes.

- 2 Glutathione + Adenosine 5-phosphosulfate -> Adenosine 5-monophosphate + 2 H+, proton + Sulfite + Glutathione disulfide in the chloroplast. APS reductase (EC 1.8.4.9), encoded by LOC115707749.
- Adenosine 5-triphosphate + Sulfate + H+, proton -> Diphosphate, Pyrophosphate + Adenosine 5-phosphosulfate in the chloroplast. ATP sulfurylase (EC 2.7.7.4), encoded by LOC115701777 or LOC115722121 or lcl_NC_044376.1_prot_XP_030507105.1_1674.
- 7 H+, proton + Sulfite + 6 Reduced ferredoxin -> 3 H2O, water + 6 Oxidized ferredoxin + Hydrosulfide in the chloroplast. SO3 reductase (EC 1.8.7.1), encoded by LOC115718790.

Subsystem: sulfur assimilation